Alanine and aspartate metabolism in Aeromonas media WS
Subsystem of AGORA2 Aeromonas media WS, a genome-scale metabolic model of Aeromonas media WS, version 2.01. It holds 13 reactions and 20 genes.

1. L-alanine dehydrogenase, EC 1.4.1.1
   L-alanine + H2O + NAD+ => H+ + NADH + Ammonium + Pyruvate  (cytosol)
   Genes: 1208104.3.751.peg

2. ala-L[c]:3-oxopropanoate aminotransferase, EC 2.6.1.18
   2-methyl-3-oxopropanoate + L-alanine <=> (S)-3-aminoisobutyric acid + Pyruvate  (cytosol)
   Genes: g.239700.CDS.2496 or g.239700.CDS.1843
   MetaNetX MNXR6030

3. Alanine Racemase, EC 5.1.1.1
   L-alanine <=> D-alanine  (cytosol)
   Genes: 1208104.3.1384.peg or 1208104.3.2871.peg
   Rhea 20252; KEGG R00401; MetaNetX MNXR95693

4. D-alanine--D-alanine ligase (EC 6.3.2.4)
   2 D-alanine + ATP => ADP + D-Alanyl-D-alanine + H+ + phosphate  (cytosol)
   MetaNetX MNXR614

5. D-Amino acid dehydrogenase, EC 1.4.99.1
   D-alanine + FAD + H2O => FADH2 + Ammonium + Pyruvate  (cytosol)
   Genes: g.239700.CDS.456
   MetaNetX MNXR82105

6. N-Acetyl-L-Aspartate Amidohydrolase, EC 3.5.1.15
   N-acetyl-L-aspartate(2-) + H2O => Acetate + L-aspartate  (cytosol)
   Genes: g.239700.CDS.1152
   MetaNetX MNXR101806

7. Argininosuccinate Synthase, EC 6.3.4.5
   L-aspartate + ATP + L-citrulline => AMP + N(omega)-(L-Arginino)succinate + H+ + Diphosphate  (cytosol)
   Genes: 1208104.3.565_23.peg
   Rhea 10935; KEGG R01954; MetaNetX MNXR95949

8. Argininosuccinate Lyase, EC 4.3.2.1
   N(omega)-(L-Arginino)succinate <=> L-arginine + Fumarate  (cytosol)
   Genes: 1208104.3.2150_25.peg or 1208104.3.564_26.peg
   Rhea 24023; KEGG R01086; MetaNetX MNXR95948

9. Asparagine Synthase (Glutamine-Hydrolysing), EC 6.3.5.4
   L-aspartate + ATP + L-glutamine + H2O => AMP + L-asparagine + L-glutamate + H+ + Diphosphate  (cytosol)
   Genes: 1208104.3.2786_11.peg
   Rhea 12231; KEGG R00578; MetaNetX MNXR96059

10. L-Asparagine Amidohydrolase / Cyanoamino Acid Metabolism / Nitrogen Metabolism Ec:3.5.1.1 Ec:3.5.1.38
   L-asparagine + H2O => L-aspartate + Ammonium  (cytosol)
   Genes: 1208104.3.50_15.peg
   MetaNetX MNXR81754

11. asparagine synthetase, EC 6.3.1.1
   L-aspartate + ATP + Ammonium => AMP + L-asparagine + H+ + Diphosphate  (cytosol)
   Genes: 1208104.3.391.peg
   MetaNetX MNXR81756

12. L-aspartase, EC 4.3.1.1
   L-aspartate => Fumarate + Ammonium  (cytosol)
   Genes: g.239700.CDS.1136
   Rhea 16604; KEGG R00490; MetaNetX MNXR96099

13. Aspartate Transaminase, EC 2.6.1.1
   2-Oxoglutarate + L-aspartate <=> L-glutamate + Oxaloacetate  (cytosol)
   Genes: 1208104.3.1405.peg or 1208104.3.1542.peg or 1208104.3.1757.peg or 1208104.3.2334.peg or 1208104.3.3646.peg or 1208104.3.486.peg
   Rhea 21827; KEGG R00355; MetaNetX MNXR96079